Wood-Ljungdahl Pathway in Blautia nov ERR2230099
Subsystem of AGORA2 Blautia nov ERR2230099, a genome-scale metabolic model of Blautia nov ERR2230099, version 2.01. It holds 6 reactions.

1. CODH/Acetyl-CoA synthase (Wood-Ljundahl) (CODH_ACS), EC 2.3.1.169
   CO2 + CoA + Reduced ferredoxin + Methylcorrinoid iron sulfur protein => Acetyl-CoA + Corrinoid Iron sulfur protein + Oxidized ferredoxin + H2O + H+  (cytosol)

2. Methyltetrahydrofolate:corrinoid/iron-sulfur protein methyltransferase (MeTr) (METR), EC 2.1.1.258
   5-Methyltetrahydrofolate + Corrinoid Iron sulfur protein <=> Methylcorrinoid iron sulfur protein + 5,6,7,8-Tetrahydrofolate  (cytosol)

3. Formate Dehydrogenase(Ferredoxin dependent) (FDHfdx)
   CO2 + Reduced ferredoxin <=> Oxidized ferredoxin + Formate + H+  (cytosol)

4. Ferredoxin NADPH linked hydrogenase (HYDFDN2rfdx)
   Reduced ferredoxin + H+ + NADPH <=> Oxidized ferredoxin + 2 Hydrogen + NADP+  (cytosol)

5. Ferredoxin NADH linked hydrogenase (HYDFDNrfdx)
   Reduced ferredoxin + H+ + NADH <=> Oxidized ferredoxin + 2 Hydrogen + NAD+  (cytosol)

6. 5,10-methylenetetrahydrofolate reductase (Ferredoxin) Electron bifurcating (MTHFRfdx), EC 1.5.7.1
   Oxidized ferredoxin + 3 H+ + 5,10-Methylenetetrahydrofolate + 2 NADH <=> 5-Methyltetrahydrofolate + Reduced ferredoxin + 2 NAD+  (cytosol)